A KEGG organism pathway
Organism: Lacticaseibacillus paracasei W56 (Prokaryotes > Bacteria > Bacilli > Lacticaseibacillus)
Genes are placed on KEGG's reference pathway by orthology. The organism may not use every step.

Reaction sequence 1
1. UDP => dUDP. dUDP + Thioredoxin disulfide + H2O <=> Thioredoxin + UDP (R02018, EC 1.17.4.1). Catalysed by ribonucleoside-diphosphate reductase alpha chain: nrdE2 (BN194_16600); ribonucleoside-diphosphate reductase beta chain: nrdF (BN194_16610).
2. dUDP <=> dUTP. ATP + dUDP <=> ADP + dUTP (R02331, EC 2.7.4.6). Catalysed by nucleoside-diphosphate kinase: ndk (BN194_08160).
3. dUTP => dUMP. dUTP + H2O <=> dUMP + Diphosphate (R02100, EC 3.6.1.23). Catalysed by dUTP diphosphatase: dut (BN194_24640).
4. dUMP => dTMP. dUMP + 5,10-Methylenetetrahydrofolate <=> Dihydrofolate + dTMP (R02101, EC 2.1.1.45). Catalysed by thymidylate synthase: thyA (BN194_15800).
5. dTMP => dTDP. ATP + dTMP <=> ADP + dTDP (R02094, EC 2.7.4.9). Catalysed by dTMP kinase: tmk (BN194_23950).
6. dTDP <=> dTTP. ATP + dTDP <=> ADP + dTTP (R02093, EC 2.7.4.6). Catalysed by nucleoside-diphosphate kinase: ndk.

Reaction sequence 2
1. UMP <=> UDP. ATP + UMP <=> ADP + UDP (R00158, EC 2.7.4.22). Catalysed by uridylate kinase: pyrH (BN194_17660).
2. UDP <=> UTP. ATP + UDP <=> ADP + UTP (R00156, EC 2.7.4.6). Catalysed by nucleoside-diphosphate kinase: ndk.
3. UTP => CTP. ATP + UTP + Ammonia <=> ADP + Orthophosphate + CTP (R00571, EC 6.3.4.2). Catalysed by CTP synthase: pyrG (BN194_26790). Alternatively: ATP + UTP + L-Glutamine + H2O <=> ADP + Orthophosphate + CTP + L-Glutamate (R00573, EC 6.3.4.2). Catalysed by CTP synthase: pyrG.
4. CTP <=> CDP. ATP + CDP <=> ADP + CTP (R00570, EC 2.7.4.6). Catalysed by nucleoside-diphosphate kinase: ndk.

Reaction sequence 3
1. ADP => dADP. dADP + Thioredoxin disulfide + H2O <=> Thioredoxin + ADP (R02017, EC 1.17.4.1). Catalysed by ribonucleoside-diphosphate reductase alpha chain: nrdE2; ribonucleoside-diphosphate reductase beta chain: nrdF.
2. dADP => dATP. ATP + dADP <=> ADP + dATP (R01137, EC 2.7.4.6). Catalysed by nucleoside-diphosphate kinase: ndk.
3. New starting compound: GDP => dGDP. dGDP + Thioredoxin disulfide + H2O <=> GDP + Thioredoxin (R02019, EC 1.17.4.1). Catalysed by ribonucleoside-diphosphate reductase alpha chain: nrdE2; ribonucleoside-diphosphate reductase beta chain: nrdF.
4. dGDP => dGTP. ATP + dGDP <=> ADP + dGTP (R01857, EC 2.7.4.6). Catalysed by nucleoside-diphosphate kinase: ndk.
5. New starting compound: CDP => dCDP. dCDP + Thioredoxin disulfide + H2O <=> Thioredoxin + CDP (R02024, EC 1.17.4.1). Catalysed by ribonucleoside-diphosphate reductase alpha chain: nrdE2; ribonucleoside-diphosphate reductase beta chain: nrdF.
6. dCDP <=> dCTP. ATP + dCDP <=> ADP + dCTP (R02326, EC 2.7.4.6). Catalysed by nucleoside-diphosphate kinase: ndk.
7. New starting compound: UDP => dUDP. Reaction R02018 (nrdE2, nrdF), as in step 1 of reaction sequence 1.
8. dUDP <=> dUTP. Reaction R02331 (ndk), as in step 2 of reaction sequence 1.

Further reactions
  L-Glutamine => Carbamoyl phosphate. 2 ATP + L-Glutamine + HCO3- + H2O <=> 2 ADP + Orthophosphate + L-Glutamate + Carbamoyl phosphate (R00575, EC 6.3.5.5). Catalysed by carbamoyl-phosphate synthase large subunit: carB (BN194_16450); carbamoyl-phosphate synthase small subunit: carA (BN194_16460).
  Carbamoyl phosphate => N-Carbamoyl-L-aspartate. Carbamoyl phosphate + L-Aspartate <=> Orthophosphate + N-Carbamoyl-L-aspartate (R01397, EC 2.1.3.2). Catalysed by aspartate carbamoyltransferase catalytic subunit: pyrB (BN194_16480).
  N-Carbamoyl-L-aspartate <=> (S)-Dihydroorotate. (S)-Dihydroorotate + H2O <=> N-Carbamoyl-L-aspartate (R01993, EC 3.5.2.3). Catalysed by dihydroorotase: pyrC (BN194_16470), BN194_28370.
  (S)-Dihydroorotate <=> Orotate. (S)-Dihydroorotate + Fumarate <=> Orotate + Succinate (R01867, EC 1.3.98.1). Catalysed by dihydroorotate dehydrogenase (fumarate): pyrDA (BN194_19150).
  (S)-Dihydroorotate <=> Orotate. (S)-Dihydroorotate + NAD+ <=> Orotate + H+ + NADH (R01869, EC 1.3.1.14). Catalysed by dihydroorotate dehydrogenase (NAD+) catalytic subunit: pyrD (BN194_16440).
  Orotidine 5'-phosphate => UMP. Orotidine 5'-phosphate <=> UMP + CO2 (R00965, EC 4.1.1.23). Catalysed by orotidine-5'-phosphate decarboxylase: pyrF (BN194_16430).
  Uracil => UMP. UMP + Diphosphate <=> Uracil + 5-Phospho-alpha-D-ribose 1-diphosphate (R00966, EC 2.4.2.9). Catalysed by uracil phosphoribosyltransferase: upp (BN194_13550).
  Uridine => UMP. ATP + Uridine <=> ADP + UMP (R00964, EC 2.7.1.48). Catalysed by uridine kinase: udk (BN194_18540).
  Uridine => UMP. UTP + Uridine <=> UDP + UMP (R00967). Catalysed by uridine kinase: udk.
  Uridine => UMP. GTP + Uridine <=> GDP + UMP (R00968, EC 2.7.1.48). Catalysed by uridine kinase: udk.
  Uridine => UMP. ITP + Uridine <=> IDP + UMP (R00970). Catalysed by uridine kinase: udk.
  Uridine <=> Uracil. Uridine + Orthophosphate <=> Uracil + alpha-D-Ribose 1-phosphate (R01876, EC 2.4.2.2, 2.4.2.3). Catalysed by pyrimidine-nucleoside phosphorylase: pdp (BN194_23430); uridine phosphorylase: udp (BN194_24830).
  Uridine => UMP. dGTP + Uridine <=> dGDP + UMP (R01880). Catalysed by uridine kinase: udk.
  Uridine => UMP. dTTP + Uridine <=> dTDP + UMP (R02097). Catalysed by uridine kinase: udk.
  Uridine => UMP. dCTP + Uridine <=> dCDP + UMP (R02327). Catalysed by uridine kinase: udk.
  Uridine => UMP. dUTP + Uridine <=> dUDP + UMP (R02332). Catalysed by uridine kinase: udk.
  dUMP => dUDP. ATP + dUMP <=> ADP + dUDP (R02098, EC 2.7.4.9). Catalysed by dTMP kinase: tmk.
  Deoxyuridine => dUMP. ATP + Deoxyuridine <=> ADP + dUMP (R02099, EC 2.7.1.21). Catalysed by thymidine kinase: tdk (BN194_13500).
  Deoxyuridine <=> Uracil. Deoxyuridine + Orthophosphate <=> Uracil + 2-Deoxy-D-ribose 1-phosphate (R02484, EC 2.4.2.2, 2.4.2.3). Catalysed by pyrimidine-nucleoside phosphorylase: pdp; uridine phosphorylase: udp.
  Thymidine => dTMP. ATP + Thymidine <=> ADP + dTMP (R01567, EC 2.7.1.21). Catalysed by thymidine kinase: tdk.
  Thymidine <=> Thymine + 2-Deoxy-D-ribose 1-phosphate. Thymidine + Orthophosphate <=> Thymine + 2-Deoxy-D-ribose 1-phosphate (R01570, EC 2.4.2.2). Catalysed by pyrimidine-nucleoside phosphorylase: pdp.
  dTTP => dTMP. dTTP + H2O <=> dTMP + Diphosphate (R11323, EC 3.6.1.-). Catalysed by nucleoside triphosphate pyrophosphatase: maf (BN194_23700).
  UTP => UMP. UTP + H2O <=> UMP + Diphosphate (R00662, EC 3.6.1.-). Catalysed by nucleoside triphosphate pyrophosphatase: maf.
  UTP => dUTP. dUTP + Thioredoxin disulfide + H2O <=> UTP + Thioredoxin (R02023, EC 1.17.4.2). Catalysed by ribonucleoside-triphosphate reductase (thioredoxin): rtpR (BN194_24230).
  UTP => dUTP. UTP + Formate <=> dUTP + CO2 + H2O (R11635, EC 1.1.98.6). Catalysed by ribonucleoside-triphosphate reductase (formate): nrdD (BN194_01250).
  CTP => CMP. CTP + H2O <=> CMP + Diphosphate (R00515, EC 3.6.1.-). Catalysed by nucleoside triphosphate pyrophosphatase: maf.
  Cytosine <=> Cytidine. Cytidine + Orthophosphate <=> Cytosine + alpha-D-Ribose 1-phosphate (R02296, EC 2.4.2.2). Catalysed by pyrimidine-nucleoside phosphorylase: pdp.
  Cytidine => CMP. ATP + Cytidine <=> ADP + CMP (R00513, EC 2.7.1.48). Catalysed by uridine kinase: udk.
  Cytidine => CMP. UTP + Cytidine <=> UDP + CMP (R00516). Catalysed by uridine kinase: udk.
  CMP <=> CDP. ATP + CMP <=> ADP + CDP (R00512, EC 2.7.4.25). Catalysed by CMP/dCMP kinase: cmk (BN194_15710).
  dCMP => dUMP. dCMP + H2O <=> dUMP + Ammonia (R01663, EC 3.5.4.12). Catalysed by dCMP deaminase: BN194_16730.
  dCMP <=> dCDP. ATP + dCMP <=> ADP + dCDP (R01665, EC 2.7.4.25). Catalysed by CMP/dCMP kinase: cmk.
  2'-Deoxy-5-hydroxymethylcytidine-5'-diphosphate => 2'-Deoxy-5-hydroxymethylcytidine-5'-triphosphate. 2'-Deoxy-5-hydroxymethylcytidine-5'-diphosphate + ATP <=> 2'-Deoxy-5-hydroxymethylcytidine-5'-triphosphate + ADP (R00139, EC 2.7.4.6). Catalysed by nucleoside-diphosphate kinase: ndk.
  Deoxycytidine => Deoxyuridine. Deoxycytidine + H2O <=> Deoxyuridine + Ammonia (R02485, EC 3.5.4.5). Catalysed by cytidine deaminase: cdd (BN194_17000).
  Cytidine => CMP. GTP + Cytidine <=> GDP + CMP (R00517, EC 2.7.1.48). Catalysed by uridine kinase: udk.
  Cytidine => CMP. dATP + Cytidine <=> dADP + CMP (R01548). Catalysed by uridine kinase: udk.
  Cytidine => Uridine. Cytidine + H2O <=> Uridine + Ammonia (R01878, EC 3.5.4.5). Catalysed by cytidine deaminase: cdd.
  Cytidine => CMP. dGTP + Cytidine <=> dGDP + CMP (R02091). Catalysed by uridine kinase: udk.
  Cytidine => CMP. dCTP + Cytidine <=> dCDP + CMP (R02371). Catalysed by uridine kinase: udk.
  Cytidine => CMP. dUTP + Cytidine <=> dUDP + CMP (R02372). Catalysed by uridine kinase: udk.
  CTP => dCTP. dCTP + Thioredoxin disulfide + H2O <=> CTP + Thioredoxin (R02022, EC 1.17.4.2). Catalysed by ribonucleoside-triphosphate reductase (thioredoxin): rtpR.
  CTP => dCTP. CTP + Formate <=> dCTP + CO2 + H2O (R11636, EC 1.1.98.6). Catalysed by ribonucleoside-triphosphate reductase (formate): nrdD.
  2',3'-Cyclic UMP => 3'-UMP. 2',3'-Cyclic UMP + H2O <=> 3'-UMP (R03538, EC 3.1.4.16). Catalysed by 2',3'-cyclic-nucleotide 2'-phosphodiesterase / 3'-nucleotidase: ushA (BN194_15530).
  3'-UMP => Uridine. 3'-UMP + H2O <=> Uridine + Orthophosphate (R01877, EC 3.1.3.6). Catalysed by 2',3'-cyclic-nucleotide 2'-phosphodiesterase / 3'-nucleotidase: ushA.
  2',3'-Cyclic CMP => 3'-CMP. 2',3'-Cyclic CMP + H2O <=> 3'-CMP (R03929, EC 3.1.4.16). Catalysed by 2',3'-cyclic-nucleotide 2'-phosphodiesterase / 3'-nucleotidase: ushA.
  3'-CMP => Cytidine. 3'-CMP + H2O <=> Cytidine + Orthophosphate (R02370, EC 3.1.3.6). Catalysed by 2',3'-cyclic-nucleotide 2'-phosphodiesterase / 3'-nucleotidase: ushA.

Name of this pathway: Pyrimidine metabolism - Lacticaseibacillus paracasei W56
KEGG pathway lcw00240
Class: Metabolism > Nucleotide metabolism

Modules complete in this genome
  Pyrimidine ribonucleotide biosynthesis, UMP => UDP/UTP,CDP/CTP (M00052)
  Deoxyribonucleotide biosynthesis, ADP/GDP/CDP/UDP => dATP/dGTP/dCTP/dUTP (M00053)
  Pyrimidine deoxyribonucleotide biosynthesis, UDP => dTTP (M00938)
